# Glycine, serine and threonine metabolism - Treponema pallidum subsp. pallidum Sea 81-4
KEGG pathway tpas00260
Organism: Treponema pallidum subsp. pallidum Sea 81-4 (Prokaryotes > Bacteria > Spirochaetota > Treponema)
Genes are placed on KEGG's reference pathway by orthology. The organism may not use every step.
Only part of this genome's gene assignments is listed here.
Class: Metabolism > Amino acid metabolism

[Reactions]
Glycine <=> L-Serine. 5,10-Methylenetetrahydrofolate + Glycine + H2O <=> Tetrahydrofolate + L-Serine (R00945, EC 2.1.2.1). Catalysed by glycine hydroxymethyltransferase: TPSea814_000329.
2-Phospho-D-glycerate <=> 3-Phospho-D-glycerate (R01518, EC 5.4.2.11). Catalysed by 2,3-bisphosphoglycerate-dependent phosphoglycerate mutase: gpmA (TPSea814_000168).
